BiGGr 562_13755: Cysteine Metabolism
Organism: Escherichia coli (genome 562.13755)
12 reactions and 20 genes.
The model file names no subsystems; reactions are grouped by the subsystem or pathway that their identifiers have in BiGG, VMH, KEGG or MetaCyc, so a group may be only a fragment of its pathway.

- ATP(4-) + GTP(4-) + H2O + sulfate → 5'-adenylyl sulfate(2-) + GDP(3-) + phosphate + diphosphate(3-) in the cytosol. Sulfate adenyltransferase (EC 2.7.7.4), encoded by LKEBDBAN_02147 and LKEBDBAN_02146.
- 5'-adenylyl sulfate(2-) + ATP(4-) → ADP(3-) + hydron + 3'-phosphonato-5'-adenylyl sulfate(4-) in the cytosol. adenylyl-sulfate kinase (EC 2.7.1.25), encoded by LKEBDBAN_02145. Rhea 24152.
- 5 hydron + 3 NADPH(4-) + sulfite → 3 H2O + hydrogen sulfide + 3 NADP(3-) in the cytosol. sulfite reductase (NADPH2) (EC 1.8.1.2), encoded by LKEBDBAN_02160 and LKEBDBAN_02159.
- O-acetyl-L-serine + hydrogen sulfide → acetate + L-cysteine zwitterion + hydron in the cytosol. cysteine synthase (EC 2.5.1.47, 2.5.1.65), encoded by LKEBDBAN_01776 or LKEBDBAN_01770. Rhea 14829.
- L-cysteine zwitterion + H2O → hydrogen sulfide + ammonium + pyruvate in the cytosol. Cysteine Desulfhydrase (EC 4.4.1.1, 4.4.1.28, 4.4.1.8), encoded by LKEBDBAN_02424 or LKEBDBAN_03141. Rhea 24931.
- 2-oxoglutarate(2-) + L-cysteine zwitterion → L-glutamate(1-) + 3-mercaptopyruvate in the cytosol. cysteine transaminase irreversible (EC 2.6.1.1, 2.6.1.3), encoded by LKEBDBAN_00286. Rhea 17441.
- hydrogen cyanide + 3-mercaptopyruvate → hydron + pyruvate + thiocyanate in the cytosol. 3-mercaptopyruvate sulfurtransferase (EC 2.8.1.2), encoded by LKEBDBAN_01874.
- 3-sulfinato-L-alaninate(2-) + 2 hydron → L-alanine + sulfur dioxide in the cytosol. L-cysteine sulfinic acid desulfurase (EC 4.1.1.12, 4.4.1.1), encoded by LKEBDBAN_02198 or LKEBDBAN_01013.
- acetyl-CoA(4-) + L-serine ⇌ O-acetyl-L-serine + coenzyme A(4-) in the cytosol. serine O-acetyltransferase (EC 2.3.1.30), encoded by LKEBDBAN_03025. Rhea 24560.
- H2O + adenosine 3',5'-bismonophosphate(4-) → adenosine 5'-monophosphate(2-) + phosphate in the cytosol. 3',5'-bisphosphate nucleotidase (EC 3.1.3.7, 3.1.3.97), encoded by LKEBDBAN_03685. Rhea 10040.
- L-cysteinylglycine zwitterion + H2O → L-cysteine zwitterion + glycine in the cytosol. alanyl aminopeptidase (cys-gly) (EC 3.4.11.1, 3.4.11.2, 3.4.11.23), encoded by LKEBDBAN_00290 or LKEBDBAN_03728 or LKEBDBAN_01876 or LKEBDBAN_04114. Rhea 28783.
- D-cysteine zwitterion + H2O → hydrogen sulfide + ammonium + pyruvate in the cytosol. D-cysteine desulfhydrase (EC 4.4.1.15), encoded by LKEBDBAN_01248. Rhea 11268.